A KEGG organism pathway
Organism: Scytonema sp. HK-05 (Prokaryotes > Bacteria > Cyanobacteriota > Scytonema)
Genes are placed on KEGG's reference pathway by orthology. The organism may not use every step.

## Reaction sequence 1
Step 1: IMP => Xanthosine 5'-phosphate. IMP + NAD+ + H2O <=> Xanthosine 5'-phosphate + NADH + H+ (R01130, EC 1.1.1.205). Catalysed by IMP dehydrogenase: SAMD_15530.
Step 2: Xanthosine 5'-phosphate => GMP. ATP + Xanthosine 5'-phosphate + Ammonia <=> AMP + Diphosphate + GMP (R01230, EC 6.3.5.2). Catalysed by GMP synthase (glutamine-hydrolysing): SAMD_29820. Alternatively: ATP + Xanthosine 5'-phosphate + L-Glutamine + H2O <=> AMP + Diphosphate + GMP + L-Glutamate (R01231, EC 6.3.5.2). Catalysed by GMP synthase (glutamine-hydrolysing): SAMD_29820.
Step 3: GMP <=> GDP. ATP + GMP <=> ADP + GDP (R00332, EC 2.7.4.8). Catalysed by guanylate kinase: gmk (SAMD_31730).
Step 4: GDP <=> GTP. ATP + GDP <=> ADP + GTP (R00330, EC 2.7.4.6). Catalysed by nucleoside-diphosphate kinase: SAMD_30430.

## Reaction sequence 2
Step 1: UMP <=> UDP. ATP + UMP <=> ADP + UDP (R00158, EC 2.7.4.22). Catalysed by uridylate kinase: SAMD_17200.
Step 2: UDP <=> UTP. ATP + UDP <=> ADP + UTP (R00156, EC 2.7.4.6). Catalysed by nucleoside-diphosphate kinase: SAMD_30430.
Step 3: UTP => CTP. ATP + UTP + Ammonia <=> ADP + Orthophosphate + CTP (R00571, EC 6.3.4.2). Catalysed by CTP synthase: SAMD_52130. Alternatively: ATP + UTP + L-Glutamine + H2O <=> ADP + Orthophosphate + CTP + L-Glutamate (R00573, EC 6.3.4.2). Catalysed by CTP synthase: SAMD_52130.
Step 4: CTP <=> CDP. ATP + CDP <=> ADP + CTP (R00570, EC 2.7.4.6). Catalysed by nucleoside-diphosphate kinase: SAMD_30430.

## Reaction sequence 3 (genes listed for only part of it)
Step 1: AMP => IMP. Reaction R00181. No gene is listed for this step.
Step 2: IMP => Inosine. IMP + H2O <=> Inosine + Orthophosphate (R01126, EC 3.1.3.5). Catalysed by 5'/3'-nucleotidase: SAMD_13060, SAMD_50420.
Step 3: From the substrate of step 1: AMP => Adenosine. AMP + H2O <=> Adenosine + Orthophosphate (R00183, EC 3.1.3.5). Catalysed by 5'/3'-nucleotidase: SAMD_13060, SAMD_50420.
Step 4: Adenosine => Inosine. Adenosine + H2O <=> Inosine + Ammonia (R01560, EC 3.5.4.4). Catalysed by adenosine deaminase: SAMD_18720, SAMD_49510; purine-nucleoside/S-methyl-5'-thioadenosine phosphorylase / adenosine deaminase: SAMD_35220.
Step 5: Inosine <=> Hypoxanthine. Inosine + Orthophosphate <=> Hypoxanthine + alpha-D-Ribose 1-phosphate (R01863, EC 2.4.2.1). Catalysed by purine-nucleoside/S-methyl-5'-thioadenosine phosphorylase / adenosine deaminase: SAMD_35220.
Step 6: Hypoxanthine => Xanthine. Hypoxanthine + NAD+ + H2O <=> Xanthine + NADH + H+ (R01768, EC 1.17.1.4). Catalysed by xanthine dehydrogenase YagR molybdenum-binding subunit: SAMD_26780; xanthine dehydrogenase YagS FAD-binding subunit: SAMD_26770; xanthine dehydrogenase YagT iron-sulfur-binding subunit: SAMD_26760.
Step 7: Xanthine => Urate. Xanthine + NAD+ + H2O <=> Urate + NADH + H+ (R02103, EC 1.17.1.4). Catalysed by xanthine dehydrogenase YagR molybdenum-binding subunit: SAMD_26780; xanthine dehydrogenase YagS FAD-binding subunit: SAMD_26770; xanthine dehydrogenase YagT iron-sulfur-binding subunit: SAMD_26760.

## Reaction sequence 4
Step 1: IMP => N6-(1,2-Dicarboxyethyl)-AMP. GTP + IMP + L-Aspartate <=> GDP + Orthophosphate + N6-(1,2-Dicarboxyethyl)-AMP (R01135, EC 6.3.4.4). Catalysed by adenylosuccinate synthase: SAMD_49520.
Step 2: N6-(1,2-Dicarboxyethyl)-AMP => AMP. N6-(1,2-Dicarboxyethyl)-AMP <=> Fumarate + AMP (R01083, EC 4.3.2.2). Catalysed by adenylosuccinate lyase: SAMD_75680.
Step 3: AMP <=> ADP. ATP + AMP <=> 2 ADP (R00127, EC 2.7.4.3). Catalysed by adenylate kinase: SAMD_10420, SAMD_37930.
Step 4: ADP <=> ATP. ATP + NDP <=> ADP + Nucleoside triphosphate (R00331, EC 2.7.4.6). Catalysed by nucleoside-diphosphate kinase: SAMD_30430.

## Reaction sequence 5 (genes listed for only part of it)
Step 1: ADP => dADP. Reaction R02017. No gene is listed for this step.
Step 2: dADP <=> dATP. ATP + dADP <=> ADP + dATP (R01137, EC 2.7.4.6). Catalysed by nucleoside-diphosphate kinase: SAMD_30430.
Step 3: New starting compound: GDP => dGDP. Reaction R02019. No gene is listed for this step.
Step 4: dGDP <=> dGTP. ATP + dGDP <=> ADP + dGTP (R01857, EC 2.7.4.6). Catalysed by nucleoside-diphosphate kinase: SAMD_30430.
Step 5: New starting compound: CDP => dCDP. Reaction R02024. No gene is listed for this step.
Step 6: dCDP <=> dCTP. ATP + dCDP <=> ADP + dCTP (R02326, EC 2.7.4.6). Catalysed by nucleoside-diphosphate kinase: SAMD_30430.
Step 7: New starting compound: UDP <=> dUDP. Reaction R02018. No gene is listed for this step.
Step 8: dUDP <=> dUTP. ATP + dUDP <=> ADP + dUTP (R02331, EC 2.7.4.6). Catalysed by nucleoside-diphosphate kinase: SAMD_30430.

## Reaction sequence 6 (genes listed for only part of it)
Step 1: UDP <=> dUDP. Reaction R02018. No gene is listed for this step.
Step 2: dUDP <=> dUTP. Reaction R02331 (SAMD_30430), as in step 8 of reaction sequence 5.
Step 3: dUTP => dUMP. Reaction R02100. No gene is listed for this step.
Step 4: dUMP => dTMP. dUMP + 5,10-Methylenetetrahydrofolate <=> Dihydrofolate + dTMP (R02101, EC 2.1.1.45). Catalysed by thymidylate synthase: SAMD_10390.
Step 5: dTMP => dTDP. ATP + dTMP <=> ADP + dTDP (R02094, EC 2.7.4.9). Catalysed by dTMP kinase: SAMD_67850.
Step 6: dTDP <=> dTTP. ATP + dTDP <=> ADP + dTTP (R02093, EC 2.7.4.6). Catalysed by nucleoside-diphosphate kinase: SAMD_30430.

## Reaction sequence 7 (genes listed for only part of it)
Step 1: GMP => Guanosine. GMP + H2O <=> Guanosine + Orthophosphate (R01227, EC 3.1.3.5). Catalysed by 5'/3'-nucleotidase: SAMD_13060, SAMD_50420.
Step 2: Guanosine <=> Guanine. Guanosine + Orthophosphate <=> Guanine + alpha-D-Ribose 1-phosphate (R02147, EC 2.4.2.1). Catalysed by purine-nucleoside/S-methyl-5'-thioadenosine phosphorylase / adenosine deaminase: SAMD_35220.
Step 3: Guanine => Xanthine. Reaction R01676. No gene is listed for this step.
Step 4: Xanthine => Urate. Reaction R02103 (SAMD_26780, SAMD_26770, SAMD_26760), as in step 7 of reaction sequence 3.

## Further reactions
- Adenine <=> AMP. AMP + Diphosphate <=> Adenine + 5-Phospho-alpha-D-ribose 1-diphosphate (R00190, EC 2.4.2.7). Catalysed by adenine phosphoribosyltransferase: SAMD_12590.
- Adenine => Hypoxanthine. Adenine + H2O <=> Hypoxanthine + Ammonia (R01244, EC 3.5.4.2). Catalysed by adenine deaminase: SAMD_20410.
- dGMP => Deoxyguanosine. dGMP + H2O <=> Deoxyguanosine + Orthophosphate (R01968, EC 3.1.3.5). Catalysed by 5'/3'-nucleotidase: SAMD_13060, SAMD_50420.
- dGMP <=> dGDP. ATP + dGMP <=> ADP + dGDP (R02090, EC 2.7.4.8). Catalysed by guanylate kinase: gmk.
- Cytosine => Uracil. Cytosine + H2O <=> Uracil + Ammonia (R00974, EC 3.5.4.1). Catalysed by cytosine/creatinine deaminase: SAMD_04360.
- Uracil => UMP. UMP + Diphosphate <=> Uracil + 5-Phospho-alpha-D-ribose 1-diphosphate (R00966, EC 2.4.2.9). Catalysed by uracil phosphoribosyltransferase: SAMD_06300, SAMD_55900; pyrimidine operon attenuation protein / uracil phosphoribosyltransferase: SAMD_75080.
- UMP => Uridine. UMP + H2O <=> Uridine + Orthophosphate (R00963, EC 3.1.3.5). Catalysed by 5'/3'-nucleotidase: SAMD_13060, SAMD_50420.
- Uridine <=> Uracil. Uridine + Orthophosphate <=> Uracil + alpha-D-Ribose 1-phosphate (R01876, EC 2.4.2.3). Catalysed by uridine phosphorylase: SAMD_08510.
- CMP => Cytidine. CMP + H2O <=> Cytidine + Orthophosphate (R00511, EC 3.1.3.5). Catalysed by 5'/3'-nucleotidase: SAMD_13060, SAMD_50420.
- CMP <=> CDP. ATP + CMP <=> ADP + CDP (R00512, EC 2.7.4.25). Catalysed by pantoate ligase / CMP/dCMP kinase: SAMD_38520.
- dUMP => dUDP. ATP + dUMP <=> ADP + dUDP (R02098, EC 2.7.4.9). Catalysed by dTMP kinase: SAMD_67850.
- dUMP => Deoxyuridine. dUMP + H2O <=> Deoxyuridine + Orthophosphate (R02102, EC 3.1.3.5). Catalysed by 5'/3'-nucleotidase: SAMD_13060, SAMD_50420.
- dCMP => Deoxycytidine. dCMP + H2O <=> Deoxycytidine + Orthophosphate (R01664, EC 3.1.3.5). Catalysed by 5'/3'-nucleotidase: SAMD_13060, SAMD_50420.
- dCMP <=> dCDP. ATP + dCMP <=> ADP + dCDP (R01665, EC 2.7.4.25). Catalysed by pantoate ligase / CMP/dCMP kinase: SAMD_38520.
- dCTP => dUTP. dCTP + H2O <=> dUTP + Ammonia (R02325, EC 3.5.4.13). Catalysed by dCTP deaminase: SAMD_10400.
- dTMP => Thymidine. dTMP + H2O <=> Thymidine + Orthophosphate (R01569, EC 3.1.3.5). Catalysed by 5'/3'-nucleotidase: SAMD_13060, SAMD_50420.
- dTTP => dTMP. dTTP + H2O <=> dTMP + Diphosphate (R11323, EC 3.6.1.-). Catalysed by nucleoside triphosphate pyrophosphatase: SAMD_36160.
- Adenosine <=> Adenine. Adenosine + Orthophosphate <=> Adenine + alpha-D-Ribose 1-phosphate (R01561, EC 2.4.2.1). Catalysed by purine-nucleoside/S-methyl-5'-thioadenosine phosphorylase / adenosine deaminase: SAMD_35220.
- Xanthosine 5'-phosphate => Xanthosine. Xanthosine 5'-phosphate + H2O <=> Xanthosine + Orthophosphate (R02719, EC 3.1.3.5). Catalysed by 5'/3'-nucleotidase: SAMD_13060, SAMD_50420.
- ATP => dATP. dATP + Thioredoxin disulfide + H2O <=> ATP + Thioredoxin (R02014, EC 1.17.4.2). Catalysed by ribonucleotide reductase, class II: SAMD_33870.
- GTP => dGTP. dGTP + Thioredoxin disulfide + H2O <=> GTP + Thioredoxin (R02020, EC 1.17.4.2). Catalysed by ribonucleotide reductase, class II: SAMD_33870.
- UTP => UMP. UTP + H2O <=> UMP + Diphosphate (R00662, EC 3.6.1.-). Catalysed by nucleoside triphosphate pyrophosphatase: SAMD_36160.
- UTP => dUTP. dUTP + Thioredoxin disulfide + H2O <=> UTP + Thioredoxin (R02023, EC 1.17.4.2). Catalysed by ribonucleotide reductase, class II: SAMD_33870.
- CTP => CMP. CTP + H2O <=> CMP + Diphosphate (R00515, EC 3.6.1.-). Catalysed by nucleoside triphosphate pyrophosphatase: SAMD_36160.
- CTP => dCTP. dCTP + Thioredoxin disulfide + H2O <=> CTP + Thioredoxin (R02022, EC 1.17.4.2). Catalysed by ribonucleotide reductase, class II: SAMD_33870.
- XTP => Xanthosine 5'-phosphate. XTP + H2O <=> Xanthosine 5'-phosphate + Diphosphate (R02720, EC 3.6.1.66). Catalysed by XTP/dITP diphosphohydrolase: SAMD_52510.
- dIDP <=> dITP. ATP + dIDP <=> ADP + dITP (R03530, EC 2.7.4.6). Catalysed by nucleoside-diphosphate kinase: SAMD_30430.
- dITP => 2'-Deoxyinosine 5'-phosphate. dITP + H2O <=> 2'-Deoxyinosine 5'-phosphate + Diphosphate (R03531, EC 3.6.1.66). Catalysed by XTP/dITP diphosphohydrolase: SAMD_52510.
- 2'-Deoxyinosine 5'-phosphate => Deoxyinosine. 2'-Deoxyinosine 5'-phosphate + H2O <=> Deoxyinosine + Orthophosphate (R12958, EC 3.1.3.5). Catalysed by 5'/3'-nucleotidase: SAMD_13060, SAMD_50420.
- IDP <=> ITP. ATP + IDP <=> ADP + ITP (R00722, EC 2.7.4.6). Catalysed by nucleoside-diphosphate kinase: SAMD_30430.
- dAMP <=> dADP. ATP + dAMP <=> ADP + dADP (R01547, EC 2.7.4.3). Catalysed by adenylate kinase: SAMD_10420, SAMD_37930.
- dAMP => Deoxyadenosine. dAMP + H2O <=> Deoxyadenosine + Orthophosphate (R02088, EC 3.1.3.5). Catalysed by 5'/3'-nucleotidase: SAMD_13060, SAMD_50420.
- Deoxyadenosine => Deoxyinosine. Deoxyadenosine + H2O <=> Deoxyinosine + Ammonia (R02556, EC 3.5.4.4). Catalysed by adenosine deaminase: SAMD_18720, SAMD_49510.

Name of this pathway: Nucleotide metabolism - Scytonema sp. HK-05
KEGG pathway scyt01232
Class: Pathway map

## Modules complete in this genome
- Adenine ribonucleotide biosynthesis, IMP => ADP,ATP (M00049)
- Guanine ribonucleotide biosynthesis, IMP => GDP,GTP (M00050)
- Pyrimidine ribonucleotide biosynthesis, UMP => UDP/UTP,CDP/CTP (M00052)
- Adenine ribonucleotide degradation, AMP => Urate (M00958)
